Path2Models BMID000000141974: Amino sugar and nucleotide sugar metabolism
Organism: Tolumonas auensis (strain DSM 9187 / TA4)
37 reactions and 69 genes.
The model assigns no subsystems; reactions are grouped by the KEGG pathway of their KEGG reaction, so a group may be only a fragment of its pathway. Arrows are two-way because the pipeline did not curate directions.

1. GDP-L-fucose:NADP+ 4-oxidoreductase (3,5-epimerizing) (MNXR2597_i), EC 1.1.1.271
   H(+) + GDP-4-dehydro-6-deoxy-alpha-D-mannose(2-) + NADPH <=> GDP-beta-L-fucose(2-) + NADP(+)  (intracellular)
   Genes: Tola_2052

2. UDP-N-acetylmuramate:NADP+ oxidoreductase (MNXR55988_i), EC 1.1.1.158
   H(+) + UDP-N-acetyl-3-O-(1-carboxylatovinyl)-alpha-D-glucosamine + NADPH <=> NADP(+) + UDP-N-acetyl-alpha-D-muramate  (intracellular)
   Genes: Tola_2793 or MetaCyc_GHEF_2903_MONOMER

3. UDP-N-acetylmuramate:NADP+ oxidoreductase (MNXR56251_i), EC 1.1.1.158
   H(+) + NADH(2-) + UDP-N-acetyl-3-O-(1-carboxylatovinyl)-alpha-D-glucosamine <=> UDP-N-acetyl-alpha-D-muramate + NAD(+)  (intracellular)
   Genes: Tola_2793

4. UDP-glucose:NAD+ 6-oxidoreductase (MNXR24865_i), EC 1.1.1.22
   H2O + UDP-D-glucose(2-) + 2 NAD(+) <=> 3 H(+) + 2 NADH(2-) + UDP-alpha-D-glucuronate(3-)  (intracellular)
   Genes: Tola_2842 or MetaCyc_GHEF_2953_MONOMER

5. GDP-D-mannose:NAD+ 6-oxidoreductase (MNXR6837_i), EC 1.1.1.132
   H2O + 2 NAD(+) + GDP-alpha-D-mannose <=> 3 H(+) + 2 NADH(2-) + GDP-D-mannuronate  (intracellular)
   Genes: Tola_1407 or MetaCyc_GHEF_1457_MONOMER

6. UDP-glucuronate 4-epimerase (MNXR5459_i), EC 5.1.3.6
   UDP-alpha-D-galacturonate <=> UDP-alpha-D-glucuronate(3-)  (intracellular)
   Genes: Tola_0275 or Tola_2856

7. GDP-mannose 4,6-hydro-lyase (GDP-4-dehydro-6-deoxy-D-mannose-forming) (MNXR2783_i), EC 4.2.1.47
   H2O + GDP-4-dehydro-6-deoxy-alpha-D-mannose(2-) <=> GDP-alpha-D-mannose  (intracellular)
   Genes: Tola_2053 or MetaCyc_GHEF_2117_MONOMER

8. GTP:alpha-D-mannose-1-phosphate guanylyltransferase (MNXR3412_i), EC 2.7.7.13
   H(+) + GTP + alpha-D-mannose 1-phosphate(2-) <=> diphosphate(3-) + GDP-alpha-D-mannose  (intracellular)
   Genes: Tola_1414 or Tola_2050 or MetaCyc_GHEF_2114_MONOMER

9. GDP:D-mannose-1-phosphate guanylyltransferase (MNXR55693_i), EC 2.7.7.22
   H(+) + GDP-alpha-D-mannose + phosphate <=> H(+) + GDP(2-) + alpha-D-mannose 1-phosphate(2-)  (intracellular)
   Genes: Tola_1414 or Tola_2050

10. D-mannose 6-phosphate 1,6-phosphomutase (MNXR4351_i), EC 5.4.2.8
   alpha-D-mannose 1-phosphate(2-) <=> D-mannopyranose 6-phosphate(2-)  (intracellular)
   Genes: Tola_1415 or Tola_2049 or MetaCyc_GHEF_1465_MONOMER or MetaCyc_GHEF_2113_MONOMER

11. D-mannose-6-phosphate aldose-ketose-isomerase (MNXR35641_i), EC 5.3.1.8
   beta-D-fructofuranose 6-phosphate(2-) <=> D-mannopyranose 6-phosphate(2-)  (intracellular)
   Genes: Tola_1414 or Tola_1416 or Tola_2501 or MetaCyc_GHEF_1464_MONOMER or MetaCyc_GHEF_1466_MONOMER or MetaCyc_GHEF_2582_MONOMER

12. UTP:alpha-D-glucose-1-phosphate uridylyltransferase (MNXR37123_i), EC 2.7.7.9
   H(+) + diphosphate(3-) + UDP-D-glucose(2-) <=> H(+) + UTP (3-) + alpha-D-glucose 1-phosphate(2-)  (intracellular)
   Genes: Tola_0934 or MetaCyc_GHEF_969_MONOMER

13. alpha-D-Glucose 1-phosphate 1,6-phosphomutase (MNXR34277_i), EC 5.4.2.10, 5.4.2.2, 5.4.2.5, 5.4.2.6, 5.4.2.8
   alpha-D-glucose 6-phosphate(2-) <=> alpha-D-glucose 1-phosphate(2-)  (intracellular)
   Genes: Tola_0862 or MetaCyc_GHEF_894_MONOMER

14. UDP-glucose:alpha-D-galactose-1-phosphate uridylyltransferase (MNXR56013_i), EC 2.7.7.12
   alpha-D-galactose 1-phosphate(2-) + UDP-D-glucose(2-) <=> alpha-D-glucose 1-phosphate(2-) + UDP-alpha-D-galactose  (intracellular)
   Genes: Tola_2634 or MetaCyc_GHEF_2718_MONOMER

15. ATP:alpha-D-glucose-1-phosphate adenylyltransferase (MNXR33815_i), EC 2.7.7.27
   H(+) + ATP + alpha-D-glucose 1-phosphate(2-) <=> diphosphate(3-) + ADP-D-glucose  (intracellular)
   Genes: Tola_2221 or Tola_2629 or MetaCyc_GHEF_2710_MONOMER or MetaCyc_GHEF_2287_MONOMER

16. UTP:N-acetyl-alpha-D-glucosamine-1-phosphate uridylyltransferase (MNXR5200_i), EC 2.7.7.23
   H(+) + diphosphate(3-) + UDP-N-acetyl-alpha-D-glucosamine(2-) <=> H(+) + UTP (3-) + N-acetyl-alpha-D-glucosamine 1-phosphate(2-)  (intracellular)
   Genes: Tola_0300 or MetaCyc_GHEF_317_MONOMER

17. Acetyl-CoA:D-glucosamine-1-phosphate N-acetyltransferase (MNXR2417_i), EC 2.3.1.157
   H(+) + CoA + N-acetyl-alpha-D-glucosamine 1-phosphate(2-) <=> acetyl-CoA(4-) + alpha-D-glucosamine 1-phosphate(1-)  (intracellular)
   Genes: Tola_0300 or MetaCyc_GHEF_317_MONOMER

18. acetyl-CoA:D-glucosamine-6-phosphate N-acetyltransferase (MNXR375_i), EC 2.3.1.4
   H(+) + CoA + N-acetyl-D-glucosamine 6-phosphate <=> acetyl-CoA(4-) + 2-ammonio-2-deoxy-D-glucopyranose 6-phosphate(1-)  (intracellular)
   Genes: Tola_2137

19. L-glutamine:D-fructose-6-phosphate isomerase (deaminating) (MNXR37162_i), EC 2.6.1.16
   L-glutamine zwitterion + beta-D-fructofuranose 6-phosphate(2-) <=> 2-ammonio-2-deoxy-D-glucopyranose 6-phosphate(1-) + L-glutamate  (intracellular)
   Genes: Tola_0302 or Tola_2136 or MetaCyc_GHEF_319_MONOMER

20. D-glucosamine-6-phosphate aminohydrolase (ketol isomerizing) (MNXR37125_i), EC 3.5.99.6
   H2O + 2-ammonio-2-deoxy-D-glucopyranose 6-phosphate(1-) <=> NH4(+) + beta-D-fructofuranose 6-phosphate(2-)  (intracellular)
   Genes: Tola_2136 or Tola_0302 or MetaCyc_GHEF_2202_MONOMER

21. alpha-D-Glucose 6-phosphate ketol-isomerase (MNXR35757_i), EC 5.3.1.9
   beta-D-fructofuranose 6-phosphate(2-) <=> alpha-D-glucose 6-phosphate(2-)  (intracellular)
   Genes: Tola_0281 or MetaCyc_GHEF_298_MONOMER

22. Protein-N(pai)-phosphohistidine:sugar N(pai)-phosphotransferase (MNXR15133_i), EC 2.7.1.69
   2 H(+) + alpha-D-glucose 6-phosphate(2-) + Protein histidine <=> D-glucopyranose + Protein N(pi)-phospho-L-histidine  (intracellular)
   Genes: Tola_0624 or Tola_0836 or Tola_0838 or Tola_1976

23. Protein-N(pai)-phosphohistidine:sugar N(pai)-phosphotransferase (MNXR18215_i), EC 2.7.1.69
   2 H(+) + N-acetyl-beta-muramate 6-phosphate + Protein histidine <=> N-acetylmuramate + Protein N(pi)-phospho-L-histidine  (intracellular)
   Genes: Tola_0624

24. Protein-N(pai)-phosphohistidine:sugar N(pai)-phosphotransferase (MNXR15961_i), EC 2.7.1.69
   2 H(+) + N-acetyl-D-glucosamine 6-phosphate + Protein histidine <=> N-acetyl-D-glucosamine + Protein N(pi)-phospho-L-histidine  (intracellular)
   Genes: Tola_2135

25. chitobiose N-acetylglucosaminohydrolase (MNXR5635_i), EC 3.2.1.52
   N,N'-diacetylchitobiose + H2O <=> 2 N-acetyl-D-glucosamine  (intracellular)
   Genes: Tola_1542

26. ATP:alpha-D-glucose 6-phosphotransferase (MNXR14890_i), EC 2.7.1.1, 2.7.1.2
   H(+) + alpha-D-glucose 6-phosphate(2-) + ADP <=> ATP + alpha-D-glucose  (intracellular)
   Genes: Tola_1021 or Tola_1900 or Tola_2392

27. Polyphosphate:D-glucose 6-phosphotransferase (MNXR14977_i), EC 2.7.1.63
   an oligophosphate + alpha-D-glucose <=> an oligophosphate + alpha-D-glucose 6-phosphate(2-)  (intracellular)
   Genes: Tola_2392 or Tola_1021 or Tola_1900

28. ATP:D-fructose 6-phosphotransferase (MNXR35952_i), EC 2.7.1.1, 2.7.1.4
   H(+) + ADP + beta-D-fructofuranose 6-phosphate(2-) <=> beta-D-fructofuranose + ATP  (intracellular)
   Genes: Tola_0046 or Tola_0448 or Tola_1011 or MetaCyc_GHEF_1050_MONOMER

29. N-Acetyl-D-glucosamine-6-phosphate amidohydrolase (MNXR542_i), EC 3.5.1.25
   H2O + N-acetyl-D-glucosamine 6-phosphate <=> acetate + 2-ammonio-2-deoxy-D-glucopyranose 6-phosphate(1-)  (intracellular)
   Genes: Tola_2137 or MetaCyc_GHEF_2203_MONOMER

30. Chitin amidohydrolase (MNXR35708_i), EC 3.5.1.41
   H2O + chitin <=> acetate + chitosan  (intracellular)
   Genes: MetaCyc_GHEF_2030_MONOMER

31. D-Glucosamine 1-phosphate 1,6-phosphomutase (MNXR4183_i), EC 5.4.2.10, 5.4.2.2
   alpha-D-glucosamine 1-phosphate(1-) <=> 2-ammonio-2-deoxy-D-glucopyranose 6-phosphate(1-)  (intracellular)
   Genes: Tola_2250 or Tola_2855 or MetaCyc_GHEF_2319_MONOMER or MetaCyc_GHEF_2966_MONOMER

32. UTP:alpha-D-galactose-1-phosphate uridylyltransferase (MNXR55540_i), EC 2.7.7.10
   H(+) + diphosphate(3-) + UDP-alpha-D-galactose <=> H(+) + UTP (3-) + alpha-D-galactose 1-phosphate(2-)  (intracellular)
   Genes: Tola_2634

33. ATP:D-galactose 1-phosphotransferase (MNXR32659_i), EC 2.7.1.6
   H(+) + alpha-D-galactose 1-phosphate(2-) + ADP <=> ATP + D-galactopyranose  (intracellular)
   Genes: Tola_2633

34. UDP-glucose 4-epimerase (MNXR55998_i), EC 5.1.3.2
   UDP-D-glucose(2-) <=> UDP-alpha-D-galactose  (intracellular)
   Genes: Tola_2056 or Tola_2635 or MetaCyc_GHEF_2120_MONOMER or MetaCyc_GHEF_2719_MONOMER

35. Phosphoenolpyruvate:UDP-N-acetyl-D-glucosamine 1-carboxyvinyl-transferase (MNXR55980_i), EC 2.5.1.7
   UDP-N-acetyl-alpha-D-glucosamine(2-) + phosphoenolpyruvate <=> UDP-N-acetyl-3-O-(1-carboxylatovinyl)-alpha-D-glucosamine + phosphate  (intracellular)
   Genes: Tola_2926 or MetaCyc_GHEF_3042_MONOMER

36. N-acetylmuramate 6-phosphate hydro-lyase (N-acetyl-D-glucosamine 6-phosphate forming) (MNXR393_i), EC 4.2.1.126
   (R)-lactate + N-acetyl-D-glucosamine 6-phosphate <=> N-acetyl-beta-muramate 6-phosphate + H2O  (intracellular)

37. alpha-L-arabinan arabinofuranohydrolase (MNXR14886_i), EC 3.2.1.55
   H2O + Arabinan <=> L-arabinopyranose + Arabinan  (intracellular)
   Genes: Tola_1713